EMBL GEMs Butyrivibrio proteoclasticus P18: Methionine Metabolism
Organism: Butyrivibrio proteoclasticus P18
17 reactions and 8 genes.
The model file names no subsystems; reactions are grouped by the subsystem or pathway that their identifiers have in BiGG, VMH, KEGG or MetaCyc, so a group may be only a fragment of its pathway.

1. S-adenosylhomocysteine nucleosidase, EC 3.2.2.9
   S-Adenosyl-L-homocysteine + H2O => Adenine + S-Ribosyl-L-homocysteine  (cytosol)
   Genes: WP_074887085.1

2. S-ribosylhomocysteine cleavage enzyme, EC 4.4.1.21
   S-Ribosyl-L-homocysteine => 4,5-dihydroxy-2,3-pentanedione + L-Homocysteine  (cytosol)
   Genes: WP_074887087.1

3. 4,5-dihydroxy-2,3-pentanedione cyclization (spontaneous)
   4,5-dihydroxy-2,3-pentanedione => (2R,4S)-2-methyl-2,4-dihydroxydihydrofuran-3-one  (cytosol)
   Genes: none (spontaneous)

4. (2R,4S)-2-methyl-2,3,3,4-tetrahydroxytetrahydrofuran synthesis (spontaneous)
   H2O + (2R,4S)-2-methyl-2,4-dihydroxydihydrofuran-3-one => (2R,4S)-2-methyl-2,3,3,4-tetrahydroxytetrahydrofuran  (cytosol)
   Genes: none (spontaneous)

5. Methionine synthase, EC 2.1.1.13
   5-Methyltetrahydrofolate + L-Homocysteine => H+ + L-Methionine + 5,6,7,8-Tetrahydrofolate  (cytosol)
   Genes: WP_074887681.1

6. Methionine adenosyltransferase, EC 2.5.1.6
   ATP + H2O + L-Methionine => S-Adenosyl-L-methionine + Phosphate + Diphosphate  (cytosol)
   Genes: WP_074885544.1

7. Methionine g lyase, EC 4.4.1.11
   H2O + L-Methionine => 2-Oxobutanoate + Ammonium + Methanethiol  (cytosol)

8. Homoserine O trans acetylase, EC 2.3.1.31
   Acetyl-CoA + L-Homoserine <=> CoA + O Acetyl L homoserine  (cytosol)
   Genes: WP_074883677.1

9. O acetylhomoserine  thiol  lyase, EC 2.5.1.49
   Hydrogen sulfide + O Acetyl L homoserine => Acetate + H+ + L-Homocysteine  (cytosol)
   Genes: WP_074891367.1 or WP_083413370.1

10. Metb1, EC 2.5.1.48
   L-Cysteine + O Acetyl L homoserine => Acetate + L-Cystathionine + H+  (cytosol)
   Genes: WP_083413370.1

11. Cystathionine g lyase, EC 4.4.1.1
   L-Cystathionine + H2O => 2-Oxobutanoate + L-Cysteine + Ammonium  (cytosol)
   Genes: WP_083413370.1

12. O-succinylhomoserine lyase (L-cysteine), EC 2.5.1.48
   L-Cysteine + O-Succinyl-L-homoserine => L-Cystathionine + H+ + Succinate  (cytosol)
   Genes: WP_083413370.1

13. Cystathionine b-lyase, EC 4.4.1.8
   L-Cystathionine + H2O => L-Homocysteine + Ammonium + Pyruvate  (cytosol)
   Genes: WP_074884357.1 or WP_083413370.1

14. Homoserine O-succinyltransferase, EC 2.3.1.46
   L-Homoserine + Succinyl-CoA => CoA + O-Succinyl-L-homoserine  (cytosol)
   Genes: WP_074883677.1

15. O succinylhomoserine lyase  H2S, EC 2.5.1.-, 2.5.1.48
   Hydrogen sulfide + O-Succinyl-L-homoserine => L-Homocysteine + Succinate  (cytosol)
   Genes: WP_083413370.1

16. O-succinylhomoserine lyase (H2S), EC 2.5.1.48
   Hydrogen sulfide + O-Succinyl-L-homoserine => H+ + L-Homocysteine + Succinate  (cytosol)
   Genes: WP_083413370.1

17. O succinylhomoserine lyase  elimination   reversible, EC 4.2.99.9
   H2O + O-Succinyl-L-homoserine => 2-Oxobutanoate + H+ + Ammonium + Succinate  (cytosol)
   Genes: WP_083413370.1

Genes: WP_074887085.1, WP_074891367.1, WP_083413370.1, WP_074884357.1, WP_074883677.1, WP_074885544.1, WP_074887681.1, WP_074887087.1